One subsystem of gapfilled_cpd15560_c0 (C-CoMP-STC/GEM-mit1002), a genome-scale metabolic model of an organism or community that the file does not name: 7 reactions and 6 genes.
The model file names no subsystems; reactions are grouped by the subsystem or pathway that their identifiers have in BiGG, VMH, KEGG or MetaCyc, so a group may be only a fragment of its pathway.

- ATP + Ala-Ala + UDP-N-acetylmuramoyl-L-alanyl-gamma-D-glutamyl-L-lysine -> ADP + Phosphate + H+ + UDPMurAc(oyl-L-Ala-D-gamma-Glu-L-Lys-D-Ala-D-Ala) in the cytosol. UDP-N-acetylmuramoyl-L-alanyl-D-glutamyl-L-lysine:alanyl-D-alanine (EC 6.3.2.10), encoded by 2926.
- Undecaprenylphosphate + UDPMurAc(oyl-L-Ala-D-gamma-Glu-L-Lys-D-Ala-D-Ala) <-> UMP + MurAc(oyl-L-Ala-D-gamma-Glu-L-Lys-D-Ala-D-Ala)-diphospho- undecaprenol in the cytosol. UDPMurAc(oyl-L-Ala-D-gamma-Glu-L-Lys-D-Ala-D-Ala):undecaprenyl-phosphate phospho-N-acetylmuramoyl-pentapeptide-transferase (EC 2.7.8.13), encoded by 2925.
- Undecaprenylphosphate + UDP-N-acetylmuramoyl-L-alanyl-D-glutamyl-6-carboxy-L-lysyl-D-alanyl- D-alanine <-> UMP + Undecaprenyl-diphospho-N-acetylmuramoyl-L-alanyl-D-glutamyl-meso-2-6-diaminopimeloyl-D-alanyl-D-alanine in the cytosol. UDP-N-acetylmuramoyl-L-alanyl-gamma-D-glutamyl-meso-2,6-diaminopimeloyl-D-alanyl-D-alanine:undecaprenyl-phosphate phospho-N-acetylmuramoyl-pentapeptide-transferase (EC 2.7.8.13), encoded by 2925.
- UDP-N-acetylglucosamine + Undecaprenyl-diphospho-N-acetylmuramoyl-L-alanyl-D-glutamyl-meso-2-6-diaminopimeloyl-D-alanyl-D-alanine <-> UDP + Undecaprenyl-diphospho-N-acetylmuramoyl--N-acetylglucosamine-L-ala-D-glu-meso-2-6-diaminopimeloyl-D-ala-D-ala in the cytosol. UDP-N-acetyl-D-glucosamine:undecaprenyl-diphospho-N-acetylmuramoyl-L-alanyl-gamma-D-glutamyl-meso-2,6-diaminopimeloyl-D-alanyl-D-alanine 4-beta-N-acetylglucosaminlytransferase (EC 2.4.1.227), encoded by 2922.
- UDP-N-acetylglucosamine + MurAc(oyl-L-Ala-D-gamma-Glu-L-Lys-D-Ala-D-Ala)-diphospho- undecaprenol <-> UDP + Undecaprenyl-diphospho-N-acetylmuramoyl-(N-acetylglucosamine)-L-alanyl-gamma-D-glutamyl-L-lysyl-D-alanyl-D-alanine in the cytosol. UDP-N-acetyl-D-glucosamine:N-acetyl-alpha-D-muramyl(oyl-L-Ala-gamma-D-Glu-L-Lys-D-Ala-D-Ala)-diphosphoundecaprenol 4-beta-N-acetylglucosaminlytransferase (EC 2.4.1.227), encoded by 2922.
- ATP + NH3 + Undecaprenyl-diphospho-N-acetylmuramoyl-(N-acetylglucosamine)-L-alanyl-gamma-D-glutamyl-L-lysyl-D-alanyl-D-alanine -> ADP + Phosphate + H+ + Undecaprenyl-diphospho-N-acetylmuramoyl-(N-acetylglucosamine)-L-alanyl-D-isoglutaminyl-L-lysyl-D-alanyl-D-alanine in the cytosol. Undecaprenyl-diphospho-N-acetylmuramoyl-(N-acetylglucosamine)-L-alanyl-gamma-D-glutamyl-L-lysyl-D-alanyl-D-alanine:ammonia ligase (ADP-forming) (EC 6.3.5.-), encoded by 3079.
- H2O + Bactoprenyl diphosphate -> Phosphate + 2 H+ + Undecaprenylphosphate in the cytosol. Undecaprenyl-diphosphate phosphohydrolase (EC 3.6.1.27), encoded by 2357 or 722.

Subsystem: Peptidoglycan biosynthesis